One subsystem of EMBL GEMs Geodermatophilus obscurus DSM 43161, a genome-scale metabolic model of Geodermatophilus obscurus DSM 43161: 5 reactions and 2 genes.
The model file names no subsystems; reactions are grouped by the subsystem or pathway that their identifiers have in BiGG, VMH, KEGG or MetaCyc, so a group may be only a fragment of its pathway.

1. DCPDPS
   Farnesyl diphosphate + 7 Isopentenyl diphosphate → 7 Diphosphate + (E,E,E,E,E,E,E,Z,Z) Decaprenyl diphosphate  (cytosol)

2. UDPDPS2
   Isopentenyl diphosphate + (E,E,E,E,E,E,E,Z,Z) Decaprenyl diphosphate → Diphosphate + Undecaprenyl diphosphate  (cytosol)
   Genes: WP_083427634.1

3. Decaprenyl synthase, EC 2.5.1.91
   Farnesyl diphosphate + 7 Isopentenyl diphosphate → 7 Diphosphate + All trans Decaprenyl diphosphate  (cytosol)

4. Undecaprenyl-diphosphate synthase
   Isopentenyl diphosphate + All trans Decaprenyl diphosphate → Diphosphate + Undecaprenyl diphosphate  (cytosol)
   Genes: WP_083427634.1

5. 2C-methyl-D-erythritol 2,4 cyclodiphosphate dehydratase
   2-C-methyl-D-erythritol 2,4-cyclodiphosphate + H+ → 1-hydroxy-2-methyl-2-(E)-butenyl 4-diphosphate + H2O  (cytosol)
   Genes: WP_075015760.1

Genes: WP_075015760.1, WP_083427634.1

Subsystem: Polyprenyl Metabolism